# Triacylglycerol Metabolism TG(10:0/10:0/20:0) (SMP0006734, PW007592)

Organism: Saccharomyces cerevisiae
Category: Metabolic

## Summary
A triglyceride (TG, triacylglycerol, TAG, or triacylglyceride) is an ester derived from glycerol and three fatty acids. The biosynthesis of triacylglycerol is localized to the endoplasmic reticulum membrane and starts with glycerol 3-phosphate reacting with acyl-CoA through a glycerol-3-phosphate O-acyltransferase resulting in the release of lysophosphatidic acid (LPA). This, in turn, reacts with an acyl-CoA through a lipase complex resulting in the release of CoA and phosphatidic acid. Phosphatidic acid reacts with water through a phosphatidic acid phosphohydrolase 1 resulting in the release of a phosphate and a diacylglycerol. This reaction can be reversed through a CTP-dependent diacylglycerol kinase. The diacylglycerol reacts in the endoplasmic reticulum with an acyl-CoA through a diacylglycerol O-acyltransferase resulting in the release of coenzyme A and a triacylglycerol. Triacylglycerol metabolism begins with a reaction with water through lipase resulting in the release of a fatty acid, hydrogen ion, and a diacylglycerol. Diacylglycerol then reacts with a lipase 3 resulting in the release of a fatty acid and a monoacylglycerol. Monoacylglycerol reacts with monoglyceride lipase resulting in the release of a fatty acid in glycerol.

## Reactions
1. long-chain fatty acyl-CoA + Glycerol 3-phosphate => Coenzyme A + LPA(10:0/0:0); enzyme: Glycerol-3-phosphate O-acyltransferase (GPT2, SCT1); EC 2.3.1.15,2.3.1.42
2. LPA(10:0/0:0) + long-chain fatty acyl-CoA => Coenzyme A + PA(10:0/20:0); enzyme: oleoyl-CoA: lysophosphatidate acyltransferase (LOA1, ALE1, TGL4, SLC1, TGL5); EC 2.3.1.23,2.3.1.51
3. Water + PA(10:0/20:0) => DG(10:0/20:0/0:0) + Phosphate; enzyme: Phosphatidic acid phosphohydrolase 1 (PAH1); EC 3.1.3.4
4. DG(10:0/20:0/0:0) + Water => Palmitic acid + Hydrogen Ion + MG(10:0/0:0/0:0); enzyme: Lipase 3 (TGL3); EC 3.1.1.3
5. DG(10:0/20:0/0:0) + MG(10:0/0:0/0:0) => TG(10:0/10:0/20:0)
6. TG(10:0/10:0/20:0) + Water => DG(10:0/20:0/0:0) + Hydrogen Ion + Fatty Acid; enzyme: triacylglycerol lipase complex (TGL3, TGL4, TGL5, TGL1, TGL2); EC 3.1.1.13
7. DG(10:0/20:0/0:0) + Cytidine triphosphate => CDP + Hydrogen Ion + PA(10:0/20:0); enzyme: CTP-dependent diacylglycerol kinase 1 (DGK1); EC 2.7.1.174
8. DG(10:0/20:0/0:0) + long-chain fatty acyl-CoA => Coenzyme A + TG(10:0/10:0/20:0); enzyme: Diacylglycerol O-acyltransferase 1 (DGA1); EC 2.3.1.20,2.3.1.22
9. Water + MG(10:0/0:0/0:0) => Glycerol + Palmitic acid + Hydrogen Ion; enzyme: Monoglyceride lipase (YJU3); EC 3.1.1.23
10. long-chain fatty acyl-CoA + Glycerol 3-phosphate => Coenzyme A + LPA(10:0/0:0); enzyme: glycerol-3-phosphate O-acyltransferase / dihydroxyacetone phosphate acyltransferase (GPT2); EC 2.3.1.15,2.3.1.42

## Proteins
Lipase 3 (TGL3, P40308); Lipase 2 (TGL2, P54857); Lipase 5 (TGL5, Q12043); Lipase 4 (TGL4, P36165); Diacylglycerol O-acyltransferase 1 (DGA1, Q08650); Sterol esterase TGL1 (TGL1, P34163); Monoglyceride lipase (YJU3, P28321); Glycerol-3-phosphate O-acyltransferase 2 (GPT2, P36148); Glycerol-3-phosphate O-acyltransferase 1 (SCT1, P32784); acyl-CoA:lyso-phospholipid acyltransferase (ALE1, Q08548); Probable 1-acyl-sn-glycerol-3-phosphate acyltransferase (SLC1, P33333); Lysophosphatidic acid:oleoyl-CoA acyltransferase 1 (LOA1, Q06508); glycerol-3-phosphate O-acyltransferase / dihydroxyacetone phosphate acyltransferase (GPT2, P36148); CTP-dependent diacylglycerol kinase 1 (DGK1, Q12382); Phosphatidic acid phosphohydrolase 1 (PAH1, P32567)

## Metabolites
CDP; Coenzyme A; Cytidine triphosphate; DG(10:0/20:0/0:0); Fatty Acid; Glycerol; Glycerol 3-phosphate; Hydrogen Ion; LPA(10:0/0:0); MG(10:0/0:0/0:0); PA(10:0/20:0); Palmitic acid; Phosphate; TG(10:0/10:0/20:0); Water; long-chain fatty acyl-CoA

## References
PMID 10515935, PMID 16916618, PMID 16267052